One subsystem of SRR9205688.asm1 (Gibbons-Lab/2021_microbiome_course_data), a genome-scale metabolic model of an organism or community that the file does not name: 103 reactions and 45 genes.
The model file names no subsystems; reactions are grouped by the subsystem or pathway that their identifiers have in BiGG, VMH, KEGG or MetaCyc, so a group may be only a fragment of its pathway.

1. 3'-nucleotidase (UMP) (periplasm), EC 3.1.3.6
   3 UMP + H2O => Phosphate + Uridine  (periplasm)
   Genes: k141_26_29
   Rhea 27890, 27891; KEGG R01877; MetaNetX MNXR94932

2. 3'-nucleotidase (CMP) (periplasm), EC 3.1.3.6
   3 CMP + H2O => Cytidine + Phosphate  (periplasm)
   Genes: k141_26_29 or k141_46_111
   Rhea 27894, 27895; KEGG R02370; MetaNetX MNXR94934

3. 3'-nucleotidase (AMP) (periplasm), EC 3.1.3.6
   3 AMP + H2O => Adenosine + Phosphate  (periplasm)
   Genes: k141_26_29 or k141_46_111
   Rhea 27898, 27899; KEGG R01562; MetaNetX MNXR94935

4. 3'-nucleotidase (GMP) (periplasm), EC 3.1.3.6
   Guanosine 3 phosphate + H2O => Guanosine + Phosphate  (periplasm)
   Genes: k141_26_29
   Rhea 27862, 27863; KEGG R02148; MetaNetX MNXR94936

5. Adenylate kinase, EC 2.7.4.3
   AMP + ATP <=> 2 ADP  (cytosol)
   Genes: k141_23_351
   Rhea 12973, 12974; KEGG R00127; MetaNetX MNXR95450

6. Adentylate kinase (GTP), EC 2.7.4.10, 2.7.4.4
   AMP + GTP <=> ADP + GDP  (cytosol)
   Genes: k141_23_351 or k141_24_161
   Rhea 29863, 29864; MetaNetX MNXR95452

7. ADPribose diphosphatase, EC 3.6.1.13
   ADPribose + H2O => AMP + 2 H+ + Alpha-D-Ribose 5-phosphate  (cytosol)
   Genes: k141_11_16 or k141_15_2
   MetaNetX MNXR95480

8. Ap4A synthetase, EC 2.7.7
   2 ATP + H+ => P1,P4-Bis(5'-adenosyl) tetraphosphate + Diphosphate  (cytosol)
   Genes: k141_46_208
   Rhea 34935, 34936; MetaNetX MNXR95858

9. Ap4A hydrolase, EC 3.6.1.41
   P1,P4-Bis(5'-adenosyl) tetraphosphate + H2O => 2 ADP + 2 H+  (cytosol)
   Rhea 24252, 24253; KEGG R00125; MetaNetX MNXR95856

10. ATP amine hydrolysis (spontaneous), EC 3.5.4.17, 3.5.4.18
   ATP + H2O + H+ => ITP + Ammonium  (cytosol)
   Genes: none (spontaneous)
   Rhea 13037, 13038; KEGG R00088; MetaNetX MNXR96130

11. Adentylate kinase (ITP)
   AMP + ITP <=> ADP + IDP  (cytosol)
   Genes: k141_23_351
   Rhea 29867, 29868; MetaNetX MNXR95453

12. Nucleoside-triphosphatase (ITP), EC 3.6.1.5
   H2O + ITP => H+ + IDP + Phosphate  (cytosol)
   Genes: k141_23_144
   Rhea 28330, 28331; KEGG R00719; MetaNetX MNXR100892

13. Nucleoside triphosphate pyrophosphorylase (itp), EC 3.6.1.-, 3.6.1.8, 3.6.1.9
   H2O + ITP => H+ + IMP + Diphosphate  (cytosol)
   Genes: k141_24_63 or k141_58_37
   Rhea 29399, 29400; KEGG R00720; MetaNetX MNXR102056

14. 5'-nucleotidase (IMP), EC 3.1.3.5, 3.1.3.99
   H2O + IMP => Inosine + Phosphate  (cytosol)
   Genes: k141_46_111
   Rhea 27718, 27719; KEGG R01126; MetaNetX MNXR102030

15. Purine-nucleoside phosphorylase (Inosine), EC 2.4.2.1, 2.4.2.15
   Inosine + Phosphate <=> Hypoxanthine + Alpha-D-Ribose 1-phosphate  (cytosol)
   Genes: k141_12_61 or k141_24_23
   Rhea 27646, 27647; KEGG R01863; MetaNetX MNXR103347

16. Hypoxanthine phosphoribosyltransferase (Hypoxanthine), EC 2.4.2.8
   Hypoxanthine + 5-Phospho-alpha-D-ribose 1-diphosphate => IMP + Diphosphate  (cytosol)
   Genes: k141_25_52
   Rhea 17973, 17974; KEGG R01132; MetaNetX MNXR100752

17. Purine-nucleoside phosphorylase (Deoxyinosine), EC 2.4.2.1, 2.4.2.4
   Deoxyinosine + Phosphate <=> 2-Deoxy-D-ribose 1-phosphate + Hypoxanthine  (cytosol)
   Genes: k141_12_61 or k141_24_23
   Rhea 27750, 27751; KEGG R02748; MetaNetX MNXR103348

18. Deoxyuridine phosphorylase, EC 2.4.2.1, 2.4.2.2, 2.4.2.3, 2.4.2.4
   Deoxyuridine + Phosphate <=> 2-Deoxy-D-ribose 1-phosphate + Uracil  (cytosol)
   Genes: k141_12_61 or k141_24_23
   Rhea 22824, 22825; KEGG R02484; MetaNetX MNXR97818

19. Purine-nucleoside phosphorylase (Deoxyadenosine), EC 2.4.2.1
   Deoxyadenosine + Phosphate <=> 2-Deoxy-D-ribose 1-phosphate + Adenine  (cytosol)
   Genes: k141_12_61 or k141_24_23
   Rhea 27742, 27743; KEGG R02557; MetaNetX MNXR103344

20. Purine-nucleoside phosphorylase (Deoxyguanosine), EC 2.4.2.1, 2.4.2.4
   Deoxyguanosine + Phosphate <=> 2-Deoxy-D-ribose 1-phosphate + Guanine  (cytosol)
   Genes: k141_12_61 or k141_24_23
   Rhea 27738, 27739; KEGG R01969; MetaNetX MNXR103346

21. Thymidine phosphorylase, EC 2.4.2.2, 2.4.2.4
   Phosphate + Thymidine <=> 2-Deoxy-D-ribose 1-phosphate + Thymine  (cytosol)
   Genes: k141_12_61
   Rhea 16037, 16038; KEGG R01570; MetaNetX MNXR104887

22. Guanine deaminase, EC 3.5.4.3
   Guanine + H2O + H+ => Ammonium + Xanthine  (cytosol)
   Genes: k141_10_35
   Rhea 14665, 14666; KEGG R01676; MetaNetX MNXR100464

23. Purine-nucleoside phosphorylase (Xanthosine), EC 2.4.2.-, 2.4.2.1
   Phosphate + Xanthosine <=> Alpha-D-Ribose 1-phosphate + Xanthine  (cytosol)
   Genes: k141_12_61 or k141_24_23
   Rhea 27638, 27639; KEGG R02297; MetaNetX MNXR103349

24. Purine-nucleoside phosphorylase (Adenosine), EC 2.4.2.1
   Adenosine + Phosphate <=> Adenine + Alpha-D-Ribose 1-phosphate  (cytosol)
   Genes: k141_12_61 or k141_24_23
   Rhea 27642, 27643; KEGG R01561; MetaNetX MNXR103343

25. Adenine phosphoribosyltransferase, EC 2.4.2.7, 2.4.2.8
   Adenine + 5-Phospho-alpha-D-ribose 1-diphosphate => AMP + Diphosphate  (cytosol)
   Genes: k141_25_52 or k141_37_189
   Rhea 16609, 16610; KEGG R00190; MetaNetX MNXR95482

26. Purine-nucleoside phosphorylase (Guanosine), EC 2.4.2.1, 2.4.2.15
   Guanosine + Phosphate <=> Guanine + Alpha-D-Ribose 1-phosphate  (cytosol)
   Genes: k141_12_61 or k141_24_23
   Rhea 13233, 13234; KEGG R02147; MetaNetX MNXR103345

27. Guanine phosphoribosyltransferase, EC 2.4.2.22, 2.4.2.7, 2.4.2.8
   Guanine + 5-Phospho-alpha-D-ribose 1-diphosphate => GMP + Diphosphate  (cytosol)
   Genes: k141_25_52 or k141_37_189
   Rhea 25424, 25425; KEGG R01229; MetaNetX MNXR100409

28. Guanylate kinase (GMP:ATP), EC 2.7.4.8
   ATP + GMP <=> ADP + GDP  (cytosol)
   Genes: k141_24_161 or k141_68_7
   Rhea 20780, 20781; KEGG R00332; MetaNetX MNXR100144

29. 5'-nucleotidase (GMP), EC 3.1.3.5
   GMP + H2O => Guanosine + Phosphate  (cytosol)
   Genes: k141_23_344 or k141_46_111
   Rhea 27714, 27715; KEGG R01227; MetaNetX MNXR100381

30. Pyrimidine-nucleoside phosphorylase (uracil), EC 2.4.2.2, 2.4.2.3
   Phosphate + Uridine <=> Alpha-D-Ribose 1-phosphate + Uracil  (cytosol)
   Genes: k141_24_23
   Rhea 24388, 24389; KEGG R01876; MetaNetX MNXR103377

31. Uracil phosphoribosyltransferase, EC 2.4.2.9
   5-Phospho-alpha-D-ribose 1-diphosphate + Uracil => Diphosphate + UMP  (cytosol)
   Genes: k141_23_30
   Rhea 13017, 13018; KEGG R00966; MetaNetX MNXR105142

32. 5'-nucleotidase (UMP), EC 3.1.3.5
   H2O + UMP => Phosphate + Uridine  (cytosol)
   Genes: k141_23_344 or k141_46_111
   Rhea 29359, 29360; KEGG R00963; MetaNetX MNXR102032

33. Uridine kinase  ATPUridine, EC 2.7.1.213, 2.7.1.48
   ATP + Uridine => ADP + H+ + UMP  (cytosol)
   Genes: k141_23_343 or k141_59_32
   Rhea 16825, 16826; KEGG R00964; MetaNetX MNXR105162

34. UMP kinase, EC 2.7.4.14, 2.7.4.22, 2.7.4.4
   ATP + UMP <=> ADP + UDP  (cytosol)
   Genes: k141_12_72 or k141_23_158 or k141_23_351 or k141_23_43 or (k141_23_158 and k141_23_43)
   Rhea 24400, 24401; KEGG R00158; MetaNetX MNXR105118

35. Uridine kinase (GTP:Uridine), EC 2.7.1.48
   GTP + Uridine => GDP + H+ + UMP  (cytosol)
   Genes: k141_23_343 or k141_59_32
   Rhea 27650, 27651; KEGG R00968; MetaNetX MNXR105163

36. Xanthine phosphoribosyltransferase, EC 2.4.2.22, 2.4.2.8
   5-Phospho-alpha-D-ribose 1-diphosphate + Xanthine => Diphosphate + Xanthosine 5'-phosphate  (cytosol)
   Genes: k141_25_52
   Rhea 10800, 10801; KEGG R02142; MetaNetX MNXR105243

37. 5'-nucleotidase (XMP), EC 3.1.3.5
   H2O + Xanthosine 5'-phosphate => Phosphate + Xanthosine  (cytosol)
   Genes: k141_23_344 or k141_46_111
   Rhea 28530, 28531; KEGG R02719; MetaNetX MNXR102029

38. CMP nucleosidase, EC 3.2.2.10
   CMP + H2O => Cytosine + Alpha-D-Ribose 5-phosphate  (cytosol)
   MetaNetX MNXR96804

39. Cytosine deaminase, EC 3.5.4.1
   Cytosine + H2O + H+ => Ammonium + Uracil  (cytosol)
   Genes: k141_41_35
   Rhea 20605, 20606; KEGG R00974; MetaNetX MNXR96927

40. Cytidylate kinase (CMP), EC 2.7.4.14, 2.7.4.25
   ATP + CMP <=> ADP + CDP  (cytosol)
   Genes: k141_12_72 or k141_23_43
   Rhea 11600, 11601; KEGG R00512; MetaNetX MNXR97047

41. Nucleoside-diphosphate kinase (ATP:CDP), EC 2.7.4.6
   ATP + CDP <=> ADP + CTP  (cytosol)
   Genes: k141_23_351
   Rhea 25237, 25238; KEGG R00570; MetaNetX MNXR101936

42. Nucleoside-triphosphatase (CTP), EC 3.6.1.15, 3.6.1.5
   CTP + H2O => CDP + H+ + Phosphate  (cytosol)
   Genes: k141_23_144
   Rhea 29387, 29388; KEGG R00569; MetaNetX MNXR102045

43. Pyruvate kinase(4), EC 2.7.1.40
   CDP + H+ + Phosphoenolpyruvate => CTP + Pyruvate  (cytosol)
   Genes: k141_25_57
   KEGG R00572; MetaNetX MNXR103373

44. Nucleoside triphosphate pyrophosphorylase (ctp), EC 3.6.1.65, 3.6.1.8, 3.6.1.9
   CTP + H2O => CMP + H+ + Diphosphate  (cytosol)
   Genes: k141_24_63 or k141_70_168
   Rhea 27762, 27763; KEGG R00515; MetaNetX MNXR102053

45. Ribonucleoside triphosphate reductase  CTP, EC 1.17.4.2
   CTP + Reduced thioredoxin => DCTP + H2O + Oxidized thioredoxin  (cytosol)
   Genes: k141_24_36 or k141_44_197
   KEGG R02022; MetaNetX MNXR104076

46. DCTP deaminase, EC 3.5.4.13
   DCTP + H2O + H+ => DUTP + Ammonium  (cytosol)
   Genes: k141_12_58
   Rhea 22680, 22681; KEGG R02325; MetaNetX MNXR97201

47. DUTP diphosphatase, EC 3.6.1.-, 3.6.1.23, 3.6.1.9
   DUTP + H2O => DUMP + H+ + Diphosphate  (cytosol)
   Genes: k141_24_63 or k141_58_37 or k141_70_168
   Rhea 10248, 10249; KEGG R02100; MetaNetX MNXR97822

48. 5'-nucleotidase (dUMP), EC 3.1.3.5, 3.1.3.89
   DUMP + H2O => Deoxyuridine + Phosphate  (cytosol)
   Genes: k141_23_344 or k141_46_111
   Rhea 29355, 29356; KEGG R02102; MetaNetX MNXR102028

49. Deoxyuridine kinase (ATP:Deoxyuridine), EC 2.7.1.145, 2.7.1.21
   ATP + Deoxyuridine => ADP + DUMP + H+  (cytosol)
   Genes: k141_23_98
   Rhea 28206, 28207; KEGG R02099; MetaNetX MNXR97817

50. Thymidylate synthase, EC 2.1.1.45
   DUMP + 5,10-Methylenetetrahydrofolate => 7,8-Dihydrofolate + DTMP  (cytosol)
   Genes: k141_37_92
   Rhea 12104, 12105; KEGG R02101; MetaNetX MNXR104889

51. DTMP kinase, EC 2.7.4.12, 2.7.4.13, 2.7.4.9
   ATP + DTMP <=> ADP + DTDP  (cytosol)
   Genes: k141_68_7
   Rhea 13517, 13518; KEGG R02094; MetaNetX MNXR97804

52. Nucleoside-diphosphate kinase (ATP:dTDP), EC 2.7.4.6
   ATP + DTDP <=> ADP + DTTP  (cytosol)
   Genes: k141_23_351
   Rhea 27682, 27683; KEGG R02093; MetaNetX MNXR101937

53. Nucleoside triphosphate pyrophosphorylase (dttp), EC 3.6.1.19, 3.6.1.9
   DTTP + H2O => DTMP + H+ + Diphosphate  (cytosol)
   Genes: k141_24_63 or k141_46_65 or k141_70_168
   Rhea 28534, 28535; KEGG R11323; MetaNetX MNXR97809

54. 5'-nucleotidase (dTMP), EC 3.1.3.35, 3.1.3.5, 3.1.3.89
   DTMP + H2O => Phosphate + Thymidine  (cytosol)
   Genes: k141_23_344 or k141_46_111
   Rhea 11080, 11081; KEGG R01569; MetaNetX MNXR102035

55. Thymidine kinase (ATP:thymidine), EC 2.7.1.145, 2.7.1.21
   ATP + Thymidine => ADP + DTMP + H+  (cytosol)
   Genes: k141_23_98 or k141_68_7
   Rhea 19129, 19130; KEGG R01567; MetaNetX MNXR104885

56. Uridylate kinase (dUMP), EC 2.7.4.13, 2.7.4.4, 2.7.4.9
   ATP + DUMP <=> ADP + DUDP  (cytosol)
   Genes: k141_23_158 or k141_23_351 or k141_23_43 or k141_68_7
   Rhea 30655, 30656; KEGG R02098; MetaNetX MNXR105160

57. Nucleoside-diphosphate kinase (ATP:dUDP), EC 2.7.4.6
   ATP + DUDP <=> ADP + DUTP  (cytosol)
   Genes: k141_23_351
   Rhea 28582, 28583; KEGG R02331; MetaNetX MNXR101938

58. Nucleoside-diphosphate kinase (ATP:dCDP), EC 2.7.4.6
   ATP + DCDP <=> ADP + DCTP  (cytosol)
   Genes: k141_23_351
   Rhea 27678, 27679; KEGG R02326; MetaNetX MNXR101939

59. Nucleoside triphosphate pyrophosphorylase (dctp), EC 3.6.1.12, 3.6.1.65, 3.6.1.9
   DCTP + H2O => DCMP + H+ + Diphosphate  (cytosol)
   Genes: k141_24_63 or k141_70_168
   Rhea 22636, 22637; KEGG R01668; MetaNetX MNXR97203

60. Cytidylate kinase (dCMP), EC 2.7.4.13, 2.7.4.14, 2.7.4.25
   ATP + DCMP <=> ADP + DCDP  (cytosol)
   Genes: k141_23_43
   Rhea 25094, 25095; KEGG R01665; MetaNetX MNXR97053

61. 5'-nucleotidase (dCMP), EC 3.1.3.5, 3.1.3.89
   DCMP + H2O => Deoxycytidine + Phosphate  (cytosol)
   Genes: k141_23_344 or k141_46_111
   Rhea 29363, 29364; KEGG R01664; MetaNetX MNXR102033

62. Deoxycytidine deaminase, EC 3.5.4.5
   Deoxycytidine + H2O + H+ => Deoxyuridine + Ammonium  (cytosol)
   Genes: k141_12_58
   Rhea 13433, 13434; KEGG R02485; MetaNetX MNXR97207

63. Ribonucleoside-diphosphate reductase (CDP), EC 1.17.4.1
   CDP + Reduced thioredoxin => DCDP + H2O + Oxidized thioredoxin  (cytosol)
   Genes: k141_23_302 or k141_24_36 or k141_44_197 or k141_58_13 or (k141_23_302 and k141_24_36)
   KEGG R02024; MetaNetX MNXR104064

64. Diguanylate cyclase
   2 GTP => Cyclic diguanosine monophosphate + 2 Diphosphate  (cytosol)
   Genes: k141_12_124 or k141_23_67 or k141_50_5
   MetaNetX MNXR97353

65. GTP diphosphohydrolase, EC 3.6.1.5
   GTP + 2 H2O => GMP + 2 H+ + 2 Phosphate  (cytosol)
   Genes: k141_24_195
   MetaNetX MNXR100458

66. GTP amine hydrolysis (spontaneous)
   GTP + H2O + H+ => Ammonium + XTP  (cytosol)
   Genes: none (spontaneous)
   MetaNetX MNXR100459

67. Nucleoside triphosphate pyrophosphorylase (xtp), EC 3.6.1.-, 3.6.1.66
   H2O + XTP => H+ + Diphosphate + Xanthosine 5'-phosphate  (cytosol)
   Genes: k141_24_63 or k141_58_37
   Rhea 28610, 28611; KEGG R02720; MetaNetX MNXR102051

68. Linear diguanylate phosphodiesterase
   5-Phosphoguanylyl(3->5)guanosine + H2O => 2 GMP + H+  (cytosol)
   MetaNetX MNXR101036

69. Nucleoside-diphosphate kinase (ATP:GDP), EC 2.7.4.6
   ATP + GDP <=> ADP + GTP  (cytosol)
   Genes: k141_23_351
   Rhea 27686, 27687; KEGG R00330; MetaNetX MNXR96119

70. Nucleoside-diphosphate kinase (ATP:UDP), EC 2.7.4.6
   ATP + UDP <=> ADP + UTP  (cytosol)
   Genes: k141_23_351
   Rhea 25098, 25099; KEGG R00156; MetaNetX MNXR101935

71. Nucleoside triphosphate pyrophosphorylase (utp), EC 3.6.1.8, 3.6.1.9
   H2O + UTP => H+ + Diphosphate + UMP  (cytosol)
   Genes: k141_24_63 or k141_46_65 or k141_58_37
   Rhea 29395, 29396; KEGG R00662; MetaNetX MNXR102055

72. Ribonucleoside triphosphate reductase  UTP, EC 1.17.4.2
   Reduced thioredoxin + UTP => DUTP + H2O + Oxidized thioredoxin  (cytosol)
   Genes: k141_24_36 or k141_44_197
   KEGG R02023; MetaNetX MNXR104079

73. Nicotinate-nucleotide adenylyltransferase, EC 2.7.7.1, 2.7.7.18
   ATP + H+ + Nicotinate D-ribonucleotide <=> Deamino-NAD+ + Diphosphate  (cytosol)
   Genes: k141_24_162
   Rhea 22860, 22861; KEGG R03005; MetaNetX MNXR101978

74. 5'-nucleotidase (UMP), EC 3.1.3.5
   H2O + UMP => Phosphate + Uridine  (periplasm)
   Genes: k141_26_29
   Rhea 29359, 29360; KEGG R00963; MetaNetX MNXR102032

75. 5'-nucleotidase (CMP), EC 3.1.3.5, 3.1.3.91
   CMP + H2O => Cytidine + Phosphate  (cytosol)
   Genes: k141_23_344 or k141_46_111
   Rhea 29367, 29368; KEGG R00511; MetaNetX MNXR102034

76. ATP:cytidine 5'-phosphotransferase, EC 2.7.1.213, 2.7.1.48
   ATP + Cytidine => ADP + CMP + H+  (cytosol)
   Genes: k141_23_343 or k141_59_32
   Rhea 24674, 24675; KEGG R00513; MetaNetX MNXR97041

77. Cytidine kinase (GTP), EC 2.7.1.213, 2.7.1.48
   Cytidine + GTP => CMP + GDP + H+  (cytosol)
   Genes: k141_23_343 or k141_59_32
   Rhea 28162, 28163; KEGG R00517; MetaNetX MNXR97042

78. 5'-nucleotidase (AMP), EC 3.1.3.5
   AMP + H2O => Adenosine + Phosphate  (cytosol)
   Genes: k141_23_344 or k141_46_111
   Rhea 29375, 29376; KEGG R00183; MetaNetX MNXR102037

79. Adenosine deaminase, EC 3.5.4.4
   Adenosine + H2O + H+ => Inosine + Ammonium  (cytosol)
   Genes: k141_41_35
   Rhea 24408, 24409; KEGG R01560; MetaNetX MNXR95432

80. Adenosine kinase, EC 2.7.1.20, 2.7.1.74
   Adenosine + ATP => ADP + AMP + H+  (cytosol)
   Genes: k141_23_351 or k141_37_107
   Rhea 20824, 20825; KEGG R00185; MetaNetX MNXR95456

81. Nucleoside-triphosphatase (GTP), EC 3.6.1.15, 3.6.1.5, 3.6.5.1, 3.6.5.2, 3.6.5.3, 3.6.5.4, 3.6.5.5, 3.6.5.6
   GTP + H2O => GDP + H+ + Phosphate  (cytosol)
   Genes: k141_23_144 or k141_23_29 or k141_44_108 or k141_45_6 or k141_46_175 or (k141_37_58 and k141_46_175 and k141_58_37)
   Rhea 19669, 19670; KEGG R00335; MetaNetX MNXR102043

82. Nucleoside triphosphate pyrophosphorylase (gtp), EC 3.6.1.-, 3.6.1.8, 3.6.1.9
   GTP + H2O => GMP + H+ + Diphosphate  (cytosol)
   Genes: k141_24_63 or k141_58_37
   Rhea 29391, 29392; KEGG R00426; MetaNetX MNXR102052

83. Nucleoside triphosphate pyrophosphorylase (atp), EC 3.6.1.8, 3.6.1.9
   ATP + H2O => AMP + H+ + Diphosphate  (cytosol)
   Genes: k141_24_63
   Rhea 14245, 14246; KEGG R00087; MetaNetX MNXR102054

84. Pyruvate kinase(2), EC 2.7.1.40
   H+ + Phosphoenolpyruvate + UDP => Pyruvate + UTP  (cytosol)
   Genes: k141_25_57
   KEGG R00659; MetaNetX MNXR103372

85. Pyruvate kinase(3), EC 2.7.1.40
   GDP + H+ + Phosphoenolpyruvate => GTP + Pyruvate  (cytosol)
   Genes: k141_25_57
   Rhea 30295, 30296; KEGG R00430; MetaNetX MNXR100460

86. Ribonucleoside-diphosphate reductase (ADP), EC 1.17.4.1
   ADP + Reduced thioredoxin => DADP + H2O + Oxidized thioredoxin  (cytosol)
   Genes: k141_23_302 or k141_24_36 or k141_44_197 or k141_58_13 or (k141_23_302 and k141_24_36)
   KEGG R02017; MetaNetX MNXR104060

87. Deoxyadenylate kinase, EC 2.7.4.11, 2.7.4.13, 2.7.4.3
   ATP + DAMP <=> ADP + DADP  (cytosol)
   Genes: k141_23_351
   Rhea 23100, 23101; KEGG R01547; MetaNetX MNXR96117

88. Nucleoside-diphosphate kinase (ATP:dADP), EC 2.7.4.6
   ATP + DADP <=> ADP + DATP  (cytosol)
   Genes: k141_23_351
   Rhea 27674, 27675; KEGG R01137; MetaNetX MNXR101940

89. DATP amine hydrolysis (spontaneous)
   DATP + H2O + H+ => DITP(4-) + Ammonium  (cytosol)
   Genes: none (spontaneous)
   MetaNetX MNXR97174

90. Nucleoside triphosphate pyrophosphorylase (ditp), EC 3.6.1.-, 3.6.1.66
   DITP(4-) + H2O => DIMP C10H12N4O7P + H+ + Diphosphate  (cytosol)
   Genes: k141_24_63 or k141_58_37
   Rhea 28342, 28343; KEGG R03531; MetaNetX MNXR102050

91. 5'-nucleotidase (dIMP)
   DIMP C10H12N4O7P + H2O => Deoxyinosine + Phosphate  (cytosol)
   Genes: k141_46_111
   Rhea 29383, 29384; MetaNetX MNXR102031

92. Nucleoside triphosphate pyrophosphorylase (datp), EC 3.6.1.19, 3.6.1.9
   DATP + H2O => DAMP + H+ + Diphosphate  (cytosol)
   Genes: k141_24_63
   Rhea 28334, 28335; MetaNetX MNXR97173

93. 5'-nucleotidase (dAMP), EC 3.1.3.5, 3.1.3.89
   DAMP + H2O => Deoxyadenosine + Phosphate  (cytosol)
   Genes: k141_23_344 or k141_46_111
   Rhea 29371, 29372; KEGG R02088; MetaNetX MNXR102036

94. Deoxyadenosine deaminase, EC 3.5.4.4
   Deoxyadenosine + H2O + H+ => Deoxyinosine + Ammonium  (cytosol)
   Genes: k141_41_35
   Rhea 28190, 28191; KEGG R02556; MetaNetX MNXR97076

95. Ribonucleoside-diphosphate reductase (GDP), EC 1.17.4.1
   GDP + Reduced thioredoxin => DGDP + H2O + Oxidized thioredoxin  (cytosol)
   Genes: k141_23_302 or k141_24_36 or k141_44_197 or k141_58_13 or (k141_23_302 and k141_24_36)
   KEGG R02019; MetaNetX MNXR104062

96. Deoxyguanylate kinase (dGMP:ATP), EC 2.7.4.12, 2.7.4.13, 2.7.4.8
   ATP + DGMP <=> ADP + DGDP  (cytosol)
   Genes: k141_24_161 or k141_68_7
   Rhea 12697, 12698; KEGG R02090; MetaNetX MNXR97320

97. Nucleoside-diphosphate kinase (ATP:dGDP), EC 2.7.4.6
   ATP + DGDP <=> ADP + DGTP  (cytosol)
   Genes: k141_23_351
   Rhea 27690, 27691; KEGG R01857; MetaNetX MNXR96118

98. Nucleoside triphosphate pyrophosphorylase (dgtp), EC 3.6.1.-, 3.6.1.19, 3.6.1.9
   DGTP + H2O => DGMP + H+ + Diphosphate  (cytosol)
   Genes: k141_24_63 or k141_58_37
   Rhea 28362, 28363; KEGG R01855; MetaNetX MNXR102049

99. 5'-nucleotidase (dGMP), EC 3.1.3.5, 3.1.3.89
   DGMP + H2O => Deoxyguanosine + Phosphate  (cytosol)
   Genes: k141_23_344 or k141_46_111
   Rhea 29379, 29380; KEGG R01968; MetaNetX MNXR102038

100. Ribonucleoside-diphosphate reductase (UDP), EC 1.17.4.1
   Reduced thioredoxin + UDP => DUDP + H2O + Oxidized thioredoxin  (cytosol)
   Genes: k141_23_302 or k141_24_36 or k141_44_197 or k141_58_13 or (k141_23_302 and k141_24_36)
   KEGG R02018; MetaNetX MNXR104066

101. Ribonucleoside triphosphate reductase  ATP, EC 1.17.4.2
   ATP + Reduced thioredoxin => DATP + H2O + Oxidized thioredoxin  (cytosol)
   Genes: k141_24_36 or k141_44_197
   KEGG R02014; MetaNetX MNXR104070

102. Ribonucleoside triphosphate reductase  GTP, EC 1.17.4.2
   GTP + Reduced thioredoxin => DGTP + H2O + Oxidized thioredoxin  (cytosol)
   Genes: k141_24_36 or k141_44_197
   KEGG R02020; MetaNetX MNXR104073

103. Ribonucleoside-triphosphate reductase (GTP) (flavodoxin)
   Flavodoxin (reduced) - obsolete + GTP => DGTP + Flavodoxin (oxidized) - obsolete + H2O  (cytosol)
   MetaNetX MNXR104074

Genes: k141_26_29, k141_46_111, k141_41_35, k141_23_351, k141_24_161, k141_37_107, k141_11_16, k141_15_2, k141_25_52, k141_37_189, k141_46_208, k141_23_343, k141_59_32, k141_12_72, k141_23_43, k141_12_58, k141_68_7, k141_12_124, k141_23_67, k141_50_5, k141_23_98, k141_12_61, k141_24_23, k141_24_63, k141_58_37, k141_70_168, k141_24_195, k141_10_35, k141_24_162, k141_23_344, k141_23_144, k141_23_29, k141_44_108, k141_45_6, k141_46_175, k141_37_58, k141_46_65, k141_25_57, k141_23_302, k141_24_36, k141_44_197, k141_58_13, k141_37_92, k141_23_158, k141_23_30

Subsystem: Nucleotide Salvage Pathway